# Peptidoglycan biosynthesis - Nostoc sp. PCC 7524
KEGG pathway nop00550
Organism: Nostoc sp. PCC 7524 (Prokaryotes > Bacteria > Cyanobacteriota > Nostoc)
Projected from a reference pathway through KEGG orthologs, so not all of it need apply to this organism.
Class: Metabolism > Glycan biosynthesis and metabolism

[Reactions]
UDP-N-acetyl-alpha-D-glucosamine => UDP-N-acetyl-3-(1-carboxyvinyl)-D-glucosamine. Phosphoenolpyruvate + UDP-N-acetyl-alpha-D-glucosamine <=> UDP-N-acetyl-3-(1-carboxyvinyl)-D-glucosamine + Orthophosphate (R00660, EC 2.5.1.7). Catalysed by UDP-N-acetylglucosamine 1-carboxyvinyltransferase: Nos7524_4200.
UDP-N-acetyl-3-(1-carboxyvinyl)-D-glucosamine => UDP-N-acetylmuramate. UDP-N-acetylmuramate + NAD+ <=> UDP-N-acetyl-3-(1-carboxyvinyl)-D-glucosamine + NADH + H+ (R03191, EC 1.3.1.98). Catalysed by UDP-N-acetylmuramate dehydrogenase: Nos7524_5023, Nos7524_5287.
UDP-N-acetylmuramate => UDP-N-acetylmuramoyl-L-alanine. ATP + UDP-N-acetylmuramate + L-Alanine <=> ADP + Orthophosphate + UDP-N-acetylmuramoyl-L-alanine (R03193, EC 6.3.2.8). Catalysed by UDP-N-acetylmuramate--alanine ligase: Nos7524_5286.
UDP-N-acetylmuramoyl-L-alanine => UDP-N-acetylmuramoyl-L-alanyl-D-glutamate. ATP + UDP-N-acetylmuramoyl-L-alanine + D-Glutamate <=> ADP + Orthophosphate + UDP-N-acetylmuramoyl-L-alanyl-D-glutamate (R02783, EC 6.3.2.9). Catalysed by UDP-N-acetylmuramoylalanine--D-glutamate ligase: Nos7524_1822.
UDP-N-acetylmuramoyl-L-alanyl-gamma-D-glutamyl-L-lysine + D-Alanyl-D-alanine => UDPMurNAc(oyl-L-Ala-D-gamma-Glu-L-Lys-D-Ala-D-Ala). ATP + UDP-N-acetylmuramoyl-L-alanyl-gamma-D-glutamyl-L-lysine + D-Alanyl-D-alanine <=> ADP + Orthophosphate + UDPMurNAc(oyl-L-Ala-D-gamma-Glu-L-Lys-D-Ala-D-Ala) (R04573, EC 6.3.2.10). Catalysed by UDP-N-acetylmuramoyl-tripeptide--D-alanyl-D-alanine ligase: Nos7524_3738.
UDPMurNAc(oyl-L-Ala-D-gamma-Glu-L-Lys-D-Ala-D-Ala) + di-trans,poly-cis-Undecaprenyl phosphate => MurAc(oyl-L-Ala-D-gamma-Glu-L-Lys-D-Ala-D-Ala)-diphospho-undecaprenol. UDPMurNAc(oyl-L-Ala-D-gamma-Glu-L-Lys-D-Ala-D-Ala) + di-trans,poly-cis-Undecaprenyl phosphate <=> UMP + MurAc(oyl-L-Ala-D-gamma-Glu-L-Lys-D-Ala-D-Ala)-diphospho-undecaprenol (R05629, EC 2.7.8.13). Catalysed by phospho-N-acetylmuramoyl-pentapeptide-transferase: Nos7524_4286.
MurAc(oyl-L-Ala-D-gamma-Glu-L-Lys-D-Ala-D-Ala)-diphospho-undecaprenol => Undecaprenyl-diphospho-N-acetylmuramoyl-(N-acetylglucosamine)-L-alanyl-gamma-D-glutamyl-L-lysyl-D-alanyl-D-alanine. MurAc(oyl-L-Ala-D-gamma-Glu-L-Lys-D-Ala-D-Ala)-diphospho-undecaprenol + UDP-N-acetyl-alpha-D-glucosamine <=> Undecaprenyl-diphospho-N-acetylmuramoyl-(N-acetylglucosamine)-L-alanyl-gamma-D-glutamyl-L-lysyl-D-alanyl-D-alanine + UDP (R05662, EC 2.4.1.227). Catalysed by UDP-N-acetylglucosamine--N-acetylmuramyl-(pentapeptide) pyrophosphoryl-undecaprenol N-acetylglucosamine transferase: Nos7524_5520.
Undecaprenyl-diphospho-N-acetylmuramoyl-(N-acetylglucosamine)-L-alanyl-gamma-D-glutamyl-L-lysyl-D-alanyl-D-alanine => Undecaprenyl-diphospho-N-acetylmuramoyl-(N-acetylglucosamine)-L-alanyl-D-isoglutaminyl-L-lysyl-D-alanyl-D-alanine. ATP + Undecaprenyl-diphospho-N-acetylmuramoyl-(N-acetylglucosamine)-L-alanyl-gamma-D-glutamyl-L-lysyl-D-alanyl-D-alanine + Ammonia <=> ADP + Orthophosphate + Undecaprenyl-diphospho-N-acetylmuramoyl-(N-acetylglucosamine)-L-alanyl-D-isoglutaminyl-L-lysyl-D-alanyl-D-alanine (R05030, EC 6.3.5.13). Catalysed by lipid II isoglutaminyl synthase (glutamine-hydrolysing): Nos7524_2858; lipid II isoglutaminyl synthase (glutamine-hydrolysing): Nos7524_2857.
UDP-N-acetylmuramoyl-L-alanyl-D-glutamate => UDP-N-acetylmuramoyl-L-alanyl-gamma-D-glutamyl-meso-2,6-diaminopimelate. ATP + UDP-N-acetylmuramoyl-L-alanyl-D-glutamate + meso-2,6-Diaminoheptanedioate <=> ADP + Orthophosphate + UDP-N-acetylmuramoyl-L-alanyl-gamma-D-glutamyl-meso-2,6-diaminopimelate (R02788, EC 6.3.2.13). Catalysed by UDP-N-acetylmuramoyl-L-alanyl-D-glutamate--2,6-diaminopimelate ligase: Nos7524_0406.
UDP-N-acetylmuramoyl-L-alanyl-gamma-D-glutamyl-meso-2,6-diaminopimelate + D-Alanyl-D-alanine => UDP-N-acetylmuramoyl-L-alanyl-D-glutamyl-6-carboxy-L-lysyl-D-alanyl-D-alanine. ATP + UDP-N-acetylmuramoyl-L-alanyl-gamma-D-glutamyl-meso-2,6-diaminopimelate + D-Alanyl-D-alanine <=> ADP + Orthophosphate + UDP-N-acetylmuramoyl-L-alanyl-D-glutamyl-6-carboxy-L-lysyl-D-alanyl-D-alanine (R04617, EC 6.3.2.10). Catalysed by UDP-N-acetylmuramoyl-tripeptide--D-alanyl-D-alanine ligase: Nos7524_3738.
UDP-N-acetylmuramoyl-L-alanyl-D-glutamyl-6-carboxy-L-lysyl-D-alanyl-D-alanine + di-trans,poly-cis-Undecaprenyl phosphate => Undecaprenyl-diphospho-N-acetylmuramoyl-L-alanyl-D-glutamyl-meso-2,6-diaminopimeloyl-D-alanyl-D-alanine. UDP-N-acetylmuramoyl-L-alanyl-D-glutamyl-6-carboxy-L-lysyl-D-alanyl-D-alanine + di-trans,poly-cis-Undecaprenyl phosphate <=> UMP + Undecaprenyl-diphospho-N-acetylmuramoyl-L-alanyl-D-glutamyl-meso-2,6-diaminopimeloyl-D-alanyl-D-alanine (R05630, EC 2.7.8.13). Catalysed by phospho-N-acetylmuramoyl-pentapeptide-transferase: Nos7524_4286.
Undecaprenyl-diphospho-N-acetylmuramoyl-L-alanyl-D-glutamyl-meso-2,6-diaminopimeloyl-D-alanyl-D-alanine => Undecaprenyl-diphospho-N-acetylmuramoyl-(N-acetylglucosamine)-L-alanyl-D-glutamyl-meso-2,6-diaminopimeloyl-D-alanyl-D-alanine. Undecaprenyl-diphospho-N-acetylmuramoyl-L-alanyl-D-glutamyl-meso-2,6-diaminopimeloyl-D-alanyl-D-alanine + UDP-N-acetyl-alpha-D-glucosamine <=> Undecaprenyl-diphospho-N-acetylmuramoyl-(N-acetylglucosamine)-L-alanyl-D-glutamyl-meso-2,6-diaminopimeloyl-D-alanyl-D-alanine + UDP (R05032, EC 2.4.1.227). Catalysed by UDP-N-acetylglucosamine--N-acetylmuramyl-(pentapeptide) pyrophosphoryl-undecaprenol N-acetylglucosamine transferase: Nos7524_5520.
UDP-N-acetyl-3-(1-carboxyvinyl)-D-glucosamine => UDP-N-acetylmuramate. UDP-N-acetylmuramate + NADP+ <=> UDP-N-acetyl-3-(1-carboxyvinyl)-D-glucosamine + NADPH + H+ (R03192, EC 1.3.1.98). Catalysed by UDP-N-acetylmuramate dehydrogenase: Nos7524_5023, Nos7524_5287.
D-Alanine <=> D-Alanyl-D-alanine. ATP + 2 D-Alanine <=> ADP + Orthophosphate + D-Alanyl-D-alanine (R01150, EC 6.3.2.4). Catalysed by D-alanine-D-alanine ligase: Nos7524_0285.
trans,trans-Farnesyl diphosphate => di-trans,poly-cis-Undecaprenyl diphosphate. trans,trans-Farnesyl diphosphate + 8 Isopentenyl diphosphate <=> di-trans,poly-cis-Undecaprenyl diphosphate + 8 Diphosphate (R06447, EC 2.5.1.31). Catalysed by undecaprenyl diphosphate synthase: Nos7524_0108, Nos7524_4551.
di-trans,poly-cis-Undecaprenyl diphosphate => di-trans,poly-cis-Undecaprenyl phosphate. di-trans,poly-cis-Undecaprenyl diphosphate + H2O <=> di-trans,poly-cis-Undecaprenyl phosphate + Orthophosphate (R05627, EC 3.6.1.27). Catalysed by undecaprenyl-diphosphatase: Nos7524_2490.

[Other genes on the map]
Nos7524_0394: penicillin-binding protein, 1A family [K05366; EC 2.4.99.28, 3.4.16.4]
Nos7524_3908: penicillin-binding protein, 1A family [K05366; EC 2.4.99.28, 3.4.16.4]
Nos7524_0599: penicillin-binding protein 1C [K05367; EC 2.4.99.28]
Nos7524_5347: bacterial cell division membrane protein [K03588; EC 2.4.99.28]
Nos7524_0190: rod shape-determining protein RodA [K05837; EC 2.4.99.28]
Nos7524_2933: penicillin-binding protein 2 [K05515; EC 3.4.16.4]
Nos7524_5409: cell division protein FtsI/penicillin-binding protein 2 [K03587; EC 3.4.16.4]
Nos7524_5557: D-alanyl-D-alanine carboxypeptidase, serine-type, PBP4 family [K07259; EC 3.4.16.4, 3.4.21.-]
Nos7524_3397: D-alanyl-D-alanine carboxypeptidase [K07260; EC 3.4.17.14]
